# Mismatch repair - Bacillus thuringiensis HD-789
KEGG pathway btn03430
Organism: Bacillus thuringiensis HD-789 (Prokaryotes > Bacteria > Bacilli > Bacillus)
The steps and any description are KEGG's general ones. This genome's genes are matched to them by orthology.
Class: Genetic Information Processing > Replication and repair

Genes:
- BTF1_16900: DNA mismatch repair protein MutS [K03555]
- BTF1_21305: recombination and DNA strand exchange inhibitor protein [K07456]
- BTF1_14675: DNA mismatch repair protein mutS [K07456]
- mutL (BTF1_16895): DNA mismatch repair protein [K03572]
- BTF1_02975: UvrD/Rep family helicase [K03657; EC 5.6.2.4]
- BTF1_03865: ATP-dependent DNA helicase, UvrD/REP family protein [K03657; EC 5.6.2.4]
- BTF1_02360: DNA helicase II [K03657; EC 5.6.2.4]
- BTF1_30442: UvrD/REP helicase [K03657; EC 5.6.2.4]
- BTF1_27580: ATP-dependent DNA helicase PcrA [K03657; EC 5.6.2.4]
- BTF1_11595: UvrD/REP helicase [K03657; EC 5.6.2.4]
- BTF1_31317: ATP-dependent DNA helicase PcrA [K03657; EC 5.6.2.4]
- xseA (BTF1_19300): exodeoxyribonuclease VII large subunit [K03601; EC 3.1.11.6]
- BTF1_19295: exodeoxyribonuclease VII small subunit [K03602; EC 3.1.11.6]
- BTF1_20655: single-stranded-DNA-specific exonuclease RecJ [K07462; EC 3.1.-.-]
- BTF1_30322: hypothetical protein [K07462; EC 3.1.-.-]
- BTF1_31252: single-strand binding protein family [K03111]
- BTF1_08265: single-stranded DNA-binding protein [K03111]
- BTF1_25975: single-stranded DNA-binding protein [K03111]
- dnaE (BTF1_21565): DNA polymerase III DnaE [K02337; EC 2.7.7.7]
- BTF1_31082: DNA polymerase III subunit alpha [K02337; EC 2.7.7.7]
- dnaE (BTF1_31092): DNA polymerase III DnaE [K02337; EC 2.7.7.7]
- polC (BTF1_17380): DNA polymerase III PolC [K03763; EC 2.7.7.7]
- BTF1_26060: DNA polymerase III subunit beta [K02338; EC 2.7.7.7]
- BTF1_10945: DNA polymerase III subunit beta [K02338; EC 2.7.7.7]
- BTF1_26140: DNA polymerase III subunits gamma and tau [K02343; EC 2.7.7.7]
- BTF1_29892: DNA polymerase III subunits gamma and tau [K02343; EC 2.7.7.7]
- holA (BTF1_20230): DNA polymerase III subunit delta [K02340; EC 2.7.7.7]
- BTF1_26180: DNA polymerase III subunit delta' [K02341; EC 2.7.7.7]
- BTF1_16100: DNA polymerase III subunit epsilon [K02342; EC 2.7.7.7]
- BTF1_29392: NAD-dependent DNA ligase [K01972; EC 6.5.1.2]
- ligA (BTF1_31107): NAD-dependent DNA ligase LigA [K01972; EC 6.5.1.2]
- ligA (BTF1_27585): NAD-dependent DNA ligase LigA [K01972; EC 6.5.1.2]
